One subsystem of draft (petemeng/metagenomics-best-practices), a genome-scale metabolic model of an organism or community that the file does not name: 3 reactions and 3 genes.
The model file names no subsystems; reactions are grouped by the subsystem or pathway that their identifiers have in BiGG, VMH, KEGG or MetaCyc, so a group may be only a fragment of its pathway.

- L-Glutamine + 5-[(5-phospho-1-deoxyribulos-1-ylamino)methylideneamino]-1-(5-phosphoribosyl)imidazole-4-carboxamide -> 5-Amino-1-(5-Phospho-D-ribosyl)imidazole-4-carboxamide + D-erythro-1-(Imidazol-4-yl)glycerol 3-phosphate + L-Glutamate + H+ in the cytosol. Imidazole glycerol 3 phosphate synthase (EC 2.4.2.-, 4.1.3.-), encoded by SGB_010__k141_7626_201.
- Carbamoyl phosphate + L Ornithine <-> L-Citrulline + H+ + Phosphate in the cytosol. Ornithine carbamoyltransferase (EC 2.1.3.3), encoded by SGB_010__k141_3973_61.
- 2-keto-4-methylthiobutyrate + L-Aspartate -> L-Methionine + Oxaloacetate in the cytosol. 2 keto 4 methylthiobutyrate transamination, encoded by SGB_010__k141_52250_3.

Genes: SGB_010__k141_7626_201, SGB_010__k141_3973_61, SGB_010__k141_52250_3

Subsystem: Amino acids and related molecules